Path2Models BMID000000142451: Benzoxazinoid biosynthesis
Organism: Streptomyces albus J1074
1 reaction and 1 gene.
The model assigns no subsystems; reactions are grouped by the KEGG pathway of their KEGG reaction, so a group may be only a fragment of its pathway. Arrows are two-way because the pipeline did not curate directions.

1. (1S,2R)-1-C-(indol-3-yl)glycerol 3-phosphate D-glyceraldehyde-3-phosphate-lyase, EC 4.1.2.8, 4.2.1.20
   indole + D-glyceraldehyde 3-phosphate <=> (1S,2R)-1-C-(indol-3-yl)glycerol 3-phosphate(2-)  (intracellular)
   Genes: XNR_4842